Glycine, serine and threonine metabolism in Bacillus amyloliquefaciens IT-45
Subsystem of Path2Models BMID000000142558, a genome-scale metabolic model of Bacillus amyloliquefaciens IT-45. It holds 23 reactions and 32 genes.
The model assigns no subsystems; reactions are grouped by the KEGG pathway of their KEGG reaction, so a group may be only a fragment of its pathway. Arrows are two-way because the pipeline did not curate directions.

1. ATP:L-aspartate 4-phosphotransferase (MNXR861_i), EC 2.7.2.4
   ATP + L-aspartate(1-) ⇌ 4-phosphonato-L-aspartic acid(2-) + ADP  (intracellular)
   Genes: KSO_006280 or KSO_011050 or KSO_017670
   KEGG R00480

2. L-Aspartate-4-semialdehyde:NADP+ oxidoreductase (phosphorylating) (MNXR832_i), EC 1.2.1.11
   H(+) + 4-phosphonato-L-aspartic acid(2-) + NADPH ⇌ L-aspartate 4-semialdehyde + NADP(+) + phosphate  (intracellular)
   Genes: KSO_011055
   KEGG R02291

3. L-Homoserine:NAD+ oxidoreductase (MNXR3044_i), EC 1.1.1.3
   H(+) + NADH(2-) + L-aspartate 4-semialdehyde ⇌ L-homoserine zwitterion + NAD(+)  (intracellular)
   Genes: KSO_004450
   KEGG R01773

4. ATP:L-homoserine O-phosphotransferase (MNXR3047_i), EC 2.7.1.39
   H(+) + O-phosphonato-L-homoserine(2-) + ADP ⇌ ATP + L-homoserine zwitterion  (intracellular)
   Genes: KSO_004460
   KEGG R01771

5. L-homoserine:NADP+ oxidoreductase (MNXR3045_i), EC 1.1.1.3
   H(+) + L-aspartate 4-semialdehyde + NADPH ⇌ L-homoserine zwitterion + NADP(+)  (intracellular)
   Genes: KSO_004450
   KEGG R01775

6. 3-Phospho-D-glycerate:NAD+ 2-oxidoreductase (MNXR4184_i), EC 1.1.1.95
   H(+) + NADH(2-) + 3-phospho-hydroxypyruvate ⇌ 3-phospho-D-glycerate + NAD(+)  (intracellular)
   Genes: KSO_008805 or KSO_010005
   KEGG R01513

7. 2-Phospho-D-glycerate 2,3-phosphomutase (MNXR4195_i), EC 5.4.2.1, 5.4.2.4
   3-phospho-D-glycerate ⇌ 2-phospho-D-glycerate  (intracellular)
   Genes: KSO_003495
   KEGG R01518

8. ATP:(R)-glycerate 3-phosphotransferase (MNXR2756_i), EC 2.7.1.31
   H(+) + 3-phospho-D-glycerate + ADP ⇌ D-glycerate + ATP  (intracellular)
   Genes: KSO_019340
   KEGG R01514

9. L-threonine:NAD+ oxidoreductase (MNXR5057_i), EC 1.1.1.103
   2 H(+) + NADH(2-) + L-2-amino-3-oxobutanoate ⇌ L-threonine zwitterion + NAD(+)  (intracellular)
   Genes: KSO_010935
   KEGG R01465

10. dihydrolipoylprotein:NAD+ oxidoreductase (MNXR2572_i), EC 1.8.1.4
   H(+) + NADH(2-) + lipoylprotein ⇌ dihydrolipoylprotein + NAD(+)  (intracellular)
   Genes: KSO_008225 or KSO_012135 or KSO_015645
   KEGG R03815

11. S-aminomethyldihydrolipoylprotein:(6S)-tetrahydrofolate aminomethyltransferase (ammonia-forming) (MNXR55550_i), EC 2.1.2.10
   NH4(+) + dihydrolipoylprotein + (6R)-5,10-methylenetetrahydrofolate ⇌ (6S)-5,6,7,8-tetrahydrofolate + S(8)-aminomethyldihydrolipoylprotein  (intracellular)
   Genes: KSO_007930 or KSO_001995
   KEGG R04125

12. glycine:lipoylprotein oxidoreductase (decarboxylating and acceptor-aminomethylating) (MNXR55549_i), EC 1.4.4.2
   CO(2) + S(8)-aminomethyldihydrolipoylprotein ⇌ glycine + lipoylprotein  (intracellular)
   Genes: KSO_007935 or KSO_007940
   KEGG R03425

13. 5,10-Methylenetetrahydrofolate:glycine hydroxymethyltransferase (MNXR2619_i), EC 2.1.2.1
   (6R)-5,10-methylenetetrahydrofolate + H2O + glycine ⇌ L-serine + (6S)-5,6,7,8-tetrahydrofolate  (intracellular)
   Genes: KSO_001995 or KSO_007930
   KEGG R00945

14. L-serine ammonia-lyase (MNXR4812_i), EC 4.2.1.13, 4.3.1.15, 4.3.1.17, 4.3.1.19
   NH4(+) + pyruvate ⇌ L-serine  (intracellular)
   Genes: KSO_011510 or KSO_011515 or KSO_009475
   KEGG R00220

15. CDP-diacylglycerol:L-serine 3-phosphatidyltransferase (MNXR58187_i), EC 2.7.8.8
   H(+) + CMP + 3-sn-phosphatidyl-L-serine ⇌ a CDP-diacylglycerol + L-serine  (intracellular)
   Genes: KSO_018310
   KEGG R01800

16. L-serine hydro-lyase [adding 1-C-(indol-3-yl)glycerol 3-phosphate; L-tryptophan and glyceraldehyde-3-phosphate-forming] (MNXR5139_i), EC 4.2.1.20
   H2O + D-glyceraldehyde 3-phosphate + L-tryptophan zwitterion ⇌ L-serine + (1S,2R)-1-C-(indol-3-yl)glycerol 3-phosphate(2-)  (intracellular)
   Genes: KSO_009020 or KSO_009025
   KEGG R02722

17. L-Serine:glyoxylate aminotransferase (MNXR5465_i), EC 2.6.1.45
   L-serine + glyoxylate ⇌ glycine + 3-hydroxypyruvate  (intracellular)
   Genes: KSO_001995
   KEGG R00588

18. Acetyl-CoA:glycine C-acetyltransferase (MNXR2743_i), EC 2.3.1.29, 2.3.1.37
   H(+) + CoA + L-2-amino-3-oxobutanoate ⇌ acetyl-CoA(4-) + glycine  (intracellular)
   Genes: KSO_010930
   KEGG R00371

19. L-threonine ammonia-lyase (2-oxobutanoate-forming) (MNXR5058_i), EC 4.3.1.19
   NH4(+) + 2-oxobutanoate ⇌ L-threonine zwitterion  (intracellular)
   Genes: KSO_009475
   KEGG R00996

20. O-phospho-L-homoserine phosphate-lyase (adding water;L-threonine-forming) (MNXR5064_i), EC 4.2.3.1, 4.2.99.2
   O-phosphonato-L-homoserine(2-) + H2O ⇌ L-threonine zwitterion + phosphate  (intracellular)
   Genes: KSO_004455
   KEGG R01466

21. 3-Phosphoserine:2-oxoglutarate aminotransferase (MNXR32268_i), EC 2.6.1.52
   2-oxoglutarate + O-phospho-L-serine ⇌ 3-phospho-hydroxypyruvate + L-glutamate  (intracellular)
   Genes: KSO_014735
   KEGG R04173

22. D-serine ammonia-lyase (MNXR4811_i), EC 4.3.1.18
   NH4(+) + pyruvate ⇌ D-serine zwitterion  (intracellular)
   Genes: KSO_008445
   KEGG R00221

23. Trimethylaminoacetate:L-homosysteine S-methyltransferase (MNXR949_i), EC 2.1.1.5
   homocysteine zwitterion + betaine ⇌ N,N-dimethylglycine zwitterion + L-methionine zwitterion  (intracellular)
   Genes: KSO_001025 or KSO_012865 or KSO_014340 or KSO_018270
   KEGG R02821